Biosynthesis of cofactors - Mycobacterium basiliense (part 2 of 2)
KEGG pathway mbai01240
Organism: Mycobacterium basiliense (Prokaryotes > Bacteria > Actinomycetota > Mycobacterium)
The steps and any description are KEGG's general ones. This genome's genes are matched to them by orthology.

## Menaquinone biosynthesis, chorismate (+ polyprenyl-PP) => menaquinol (module M00116, partly present)
(8) 1,4-Dihydroxy-2-naphthoate + all-trans-Polyprenyl diphosphate => Demethylmenaquinol. all-trans-Polyprenyl diphosphate + 1,4-Dihydroxy-2-naphthoate <=> Demethylmenaquinol + Diphosphate + CO2 (R10757, EC 2.5.1.74). Catalysed by 1,4-dihydroxy-2-naphthoate polyprenyltransferase: menA (MB901379_00749).
(9) Demethylmenaquinol => Menaquinol. Demethylmenaquinol + S-Adenosyl-L-methionine <=> Menaquinol + S-Adenosyl-L-homocysteine (R09736, EC 2.1.1.163). Catalysed by demethylmenaquinone methyltransferase / 2-methoxy-6-polyprenyl-1,4-benzoquinol methylase: ubiE_1 (MB901379_00777).

## Tetrahydrofolate biosynthesis, mediated by ribA and trpF, GTP => THF (module M00840, partly present)
(1) GTP => 2,5-Diamino-6-(5-phospho-D-ribosylamino)pyrimidin-4(3H)-one. Reaction R00425 (ribBA_1, ribBA_2), as in step 1 of module M00125.
(2) 2,5-Diamino-6-(5-phospho-D-ribosylamino)pyrimidin-4(3H)-one => Dihydroneopterin phosphate. Reaction R11072. No gene is listed for this step.
(3) Dihydroneopterin phosphate => 7,8-Dihydroneopterin. Reaction R04621. No gene is listed for this step.
(4) 7,8-Dihydroneopterin => 6-(Hydroxymethyl)-7,8-dihydropterin. 7,8-Dihydroneopterin <=> Glycolaldehyde + 6-(Hydroxymethyl)-7,8-dihydropterin (R03504, EC 4.1.2.25). Catalysed by 7,8-dihydroneopterin aldolase/epimerase/oxygenase: folB (MB901379_04509).
(5) 6-(Hydroxymethyl)-7,8-dihydropterin => 6-Hydroxymethyl-7,8-dihydropterin diphosphate. ATP + 6-(Hydroxymethyl)-7,8-dihydropterin <=> AMP + 6-Hydroxymethyl-7,8-dihydropterin diphosphate (R03503, EC 2.7.6.3). Catalysed by 2-amino-4-hydroxy-6-hydroxymethyldihydropteridine diphosphokinase: sulD (MB901379_04508).
(6) From the product of step 4: 6-(Hydroxymethyl)-7,8-dihydropterin => Dihydropteroate. 6-(Hydroxymethyl)-7,8-dihydropterin + 4-Aminobenzoate <=> Dihydropteroate + H2O (R03066, EC 2.5.1.15). Catalysed by dihydropteroate synthase: folP2 (MB901379_03693), folP1 (MB901379_04510).
(7) From the product of step 5: 6-Hydroxymethyl-7,8-dihydropterin diphosphate => Dihydropteroate. 6-Hydroxymethyl-7,8-dihydropterin diphosphate + 4-Aminobenzoate <=> Diphosphate + Dihydropteroate (R03067, EC 2.5.1.15). Catalysed by dihydropteroate synthase: folP2, folP1.
(8) Dihydropteroate => Dihydrofolate. ATP + Dihydropteroate + L-Glutamate <=> ADP + Orthophosphate + Dihydrofolate (R02237, EC 6.3.2.12, 6.3.2.17). Catalysed by dihydrofolate synthase / folylpolyglutamate synthase: fgs (MB901379_03354).
(9) Dihydrofolate <=> Tetrahydrofolate. Tetrahydrofolate + NAD+ <=> Dihydrofolate + NADH + H+ (R00936, EC 1.5.1.3). Catalysed by dihydrofolate reductase: folA (MB901379_01775). Alternatively: Tetrahydrofolate + NADP+ <=> Dihydrofolate + NADPH + H+ (R00939, EC 1.5.1.3). Catalysed by dihydrofolate reductase: folA.

## De novo pyrimidine biosynthesis, glutamine (+ PRPP) => UMP (module M00051, partly present)
(1) L-Glutamine => Carbamoyl phosphate. 2 ATP + L-Glutamine + HCO3- + H2O <=> 2 ADP + Orthophosphate + L-Glutamate + Carbamoyl phosphate (R00575, EC 6.3.5.5). Catalysed by carbamoyl-phosphate synthase large subunit: carB (MB901379_02027); carbamoyl-phosphate synthase small subunit: carA (MB901379_02026).
(2) Carbamoyl phosphate => N-Carbamoyl-L-aspartate. Carbamoyl phosphate + L-Aspartate <=> Orthophosphate + N-Carbamoyl-L-aspartate (R01397, EC 2.1.3.2). Catalysed by aspartate carbamoyltransferase catalytic subunit: pyrB (MB901379_02023).
(3) N-Carbamoyl-L-aspartate => (S)-Dihydroorotate. (S)-Dihydroorotate + H2O <=> N-Carbamoyl-L-aspartate (R01993, EC 3.5.2.3). Catalysed by dihydroorotase: pyrC (MB901379_02024).
(4) (S)-Dihydroorotate => Orotate. (S)-Dihydroorotate + Quinone <=> Orotate + Hydroquinone (R01868, EC 1.3.5.2). Catalysed by dihydroorotate dehydrogenase: pyrD (MB901379_02890).
(5) Orotate + 5-Phospho-alpha-D-ribose 1-diphosphate => Orotidine 5'-phosphate. Orotidine 5'-phosphate + Diphosphate <=> Orotate + 5-Phospho-alpha-D-ribose 1-diphosphate (R01870, EC 2.4.2.10). Catalysed by orotate phosphoribosyltransferase: pyrE (MB901379_00541).
(6) Orotidine 5'-phosphate => UMP. Orotidine 5'-phosphate <=> UMP + CO2 (R00965, EC 4.1.1.23). Catalysed by orotidine-5'-phosphate decarboxylase: MB901379_02028.

## Thiamine biosynthesis, prokaryotes, AIR (+ DXP/glycine) => TMP/TPP (module M00895, partly present)
(1) Sulfur-carrier protein => Adenylyl-[sulfur-carrier protein]. Reaction R07459. No gene is listed for this step.
(2) Adenylyl-[sulfur-carrier protein] => Thiocarboxy-[sulfur-carrier protein]. Reaction R07461. No gene is listed for this step.
(3) New starting compound: Glycine => Iminoglycine. Glycine + Oxygen <=> Iminoglycine + Hydrogen peroxide (R07463, EC 1.4.3.19). Catalysed by glycine oxidase: thiO (MB901379_00605).
(4) 1-Deoxy-D-xylulose 5-phosphate + Iminoglycine + Thiocarboxy-[sulfur-carrier protein] => 2-[(2R,5Z)-2-Carboxy-4-methylthiazol-5(2H)-ylidene]ethyl phosphate. 1-Deoxy-D-xylulose 5-phosphate + Iminoglycine + Thiocarboxy-[sulfur-carrier protein] <=> 2-[(2R,5Z)-2-Carboxy-4-methylthiazol-5(2H)-ylidene]ethyl phosphate + Sulfur-carrier protein + 2 H2O (R10247, EC 2.8.1.10). Catalysed by thiazole synthase: thiG (MB901379_00607).
(5) 2-[(2R,5Z)-2-Carboxy-4-methylthiazol-5(2H)-ylidene]ethyl phosphate => 2-(2-Carboxy-4-methylthiazol-5-yl)ethyl phosphate. Reaction R09977. No gene is listed for this step.
(6) New starting compound: Aminoimidazole ribotide => 4-Amino-2-methyl-5-(phosphooxymethyl)pyrimidine. Aminoimidazole ribotide + S-Adenosyl-L-methionine <=> 4-Amino-2-methyl-5-(phosphooxymethyl)pyrimidine + 5'-Deoxyadenosine + L-Methionine + Formate + CO (R03472, EC 4.1.99.17). Catalysed by phosphomethylpyrimidine synthase: thiC (MB901379_00624).
(7) 4-Amino-2-methyl-5-(phosphooxymethyl)pyrimidine => 4-Amino-5-hydroxymethyl-2-methylpyrimidine diphosphate. ATP + 4-Amino-2-methyl-5-(phosphooxymethyl)pyrimidine <=> ADP + 4-Amino-5-hydroxymethyl-2-methylpyrimidine diphosphate (R04509, EC 2.7.4.7). Catalysed by hydroxymethylpyrimidine/phosphomethylpyrimidine kinase: thiD (MB901379_00623).
(8) 4-Amino-5-hydroxymethyl-2-methylpyrimidine diphosphate + 2-(2-Carboxy-4-methylthiazol-5-yl)ethyl phosphate => Thiamin monophosphate. 4-Amino-5-hydroxymethyl-2-methylpyrimidine diphosphate + 2-(2-Carboxy-4-methylthiazol-5-yl)ethyl phosphate <=> Thiamin monophosphate + Diphosphate + CO2 (R10712, EC 2.5.1.3). Catalysed by thiamine-phosphate pyrophosphorylase: thiE (MB901379_00604).
(9) Thiamin monophosphate => Thiamin diphosphate. ATP + Thiamin monophosphate <=> ADP + Thiamin diphosphate (R00617, EC 2.7.4.16). Catalysed by thiamine-monophosphate kinase: thiL (MB901379_01548).

## Molybdenum cofactor biosynthesis, GTP => molybdenum cofactor (module M00880, partly present)
(1) GTP => (8S)-3',8-Cyclo-7,8-dihydroguanosine 5'-triphosphate. GTP + S-Adenosyl-L-methionine + Reduced acceptor <=> (8S)-3',8-Cyclo-7,8-dihydroguanosine 5'-triphosphate + 5'-Deoxyadenosine + L-Methionine + Acceptor (R09394, EC 4.1.99.22). Catalysed by GTP 3',8-cyclase: moaA1_1 (MB901379_00082), moaA1_2 (MB901379_04343).
(2) (8S)-3',8-Cyclo-7,8-dihydroguanosine 5'-triphosphate => Precursor Z. (8S)-3',8-Cyclo-7,8-dihydroguanosine 5'-triphosphate + H2O <=> Precursor Z + Diphosphate (R11372, EC 4.6.1.17). Catalysed by cyclic pyranopterin monophosphate synthase: moaC1_1 (MB901379_00084), moaC1_2 (MB901379_04345).
(3) Precursor Z => Molybdopterin. Precursor Z + 2 Thiocarboxy-[sulfur-carrier protein] <=> Molybdopterin + 2 Sulfur-carrier protein (R09395, EC 2.8.1.12). Catalysed by MoaE-MoaD fusion protein: moaE1_1 (MB901379_00085), moaE1_2 (MB901379_04346).
(4) Molybdopterin => Adenylated molybdopterin. Reaction R09726. No gene is listed for this step.
(5) Adenylated molybdopterin => Molybdoenzyme molybdenum cofactor. Adenylated molybdopterin + Molybdate <=> Molybdoenzyme molybdenum cofactor + AMP + H2O (R09735, EC 2.10.1.1). Catalysed by molybdopterin molybdotransferase: moeA_1 (MB901379_00643), moeA_2 (MB901379_03957).

## C1-unit interconversion, prokaryotes (module M00140, partly present)
(1) Tetrahydrofolate => 5,10-Methylenetetrahydrofolate. 5,10-Methylenetetrahydrofolate + Glycine + H2O <=> Tetrahydrofolate + L-Serine (R00945, EC 2.1.2.1). Catalysed by glycine hydroxymethyltransferase: glyA2 (MB901379_00139), glyA1 (MB901379_03831).
(2) 5,10-Methylenetetrahydrofolate <=> 5,10-Methenyltetrahydrofolate. 5,10-Methylenetetrahydrofolate + NADP+ <=> 5,10-Methenyltetrahydrofolate + NADPH (R01220, EC 1.5.1.5). Catalysed by methylenetetrahydrofolate dehydrogenase (NADP+) / methenyltetrahydrofolate cyclohydrolase: folD (MB901379_01038).
(3) 5,10-Methenyltetrahydrofolate <=> 10-Formyltetrahydrofolate. 5,10-Methenyltetrahydrofolate + H2O <=> 10-Formyltetrahydrofolate + H+ (R01655, EC 3.5.4.9). Catalysed by methylenetetrahydrofolate dehydrogenase (NADP+) / methenyltetrahydrofolate cyclohydrolase: folD.
(4) 10-Formyltetrahydrofolate => Tetrahydrofolate. Reaction R00943. No gene is listed for this step.

## Further reactions
Cobalt-sirohydrochlorin => Cobalt-factor III. Cobalt-sirohydrochlorin + S-Adenosyl-L-methionine <=> Cobalt-factor III + S-Adenosyl-L-homocysteine (R05808, EC 2.1.1.151). Catalysed by precorrin-2 C20-methyltransferase / precorrin-3B C17-methyltransferase: cobI.
Cobalt-precorrin 4 => Cobalt-precorrin 5A. Cobalt-precorrin 4 + S-Adenosyl-L-methionine <=> Cobalt-precorrin 5A + S-Adenosyl-L-homocysteine (R05810, EC 2.1.1.271). Catalysed by precorrin-4/cobalt-precorrin-4 C11-methyltransferase: cobM.
Cobalt-precorrin 6 => Cobalt-dihydro-precorrin 6. Cobalt-precorrin 6 + NADH + H+ <=> Cobalt-dihydro-precorrin 6 + NAD+ (R05812, EC 1.3.1.106). Catalysed by precorrin-6A/cobalt-precorrin-6A reductase: cobK.
Cobalt-dihydro-precorrin 6 => Cobalt-precorrin 7. Cobalt-dihydro-precorrin 6 + S-Adenosyl-L-methionine <=> Cobalt-precorrin 7 + S-Adenosyl-L-homocysteine + CO2 (R07774, EC 2.1.1.196). Catalysed by precorrin-6B C5,15-methyltransferase / cobalt-precorrin-6B C5,C15-methyltransferase: cobL.
Cobalt-precorrin 7 => Cobalt-precorrin 8. Cobalt-precorrin 7 + S-Adenosyl-L-methionine <=> Cobalt-precorrin 8 + S-Adenosyl-L-homocysteine (R07775, EC 2.1.1.289). Catalysed by precorrin-6B C5,15-methyltransferase / cobalt-precorrin-6B C5,C15-methyltransferase: cobL.
Cobalt-precorrin 8 <=> Cobyrinate (R05814, EC 5.4.99.60). Catalysed by precorrin-8X/cobalt-precorrin-8 methylmutase: cobH.
Cobyrinate => Cob(II)yrinate a,c diamide. Cobyrinate + 2 L-Glutamine + 2 ATP + 2 H2O <=> Cob(II)yrinate a,c diamide + 2 L-Glutamate + 2 ADP + 2 Orthophosphate (R05815, EC 6.3.5.11). Catalysed by cobyrinic acid a,c-diamide synthase: cobB_1.
Malonyl-[acp] methyl ester => 3-Ketoglutaryl-[acp] methyl ester. Malonyl-[acp] methyl ester + Malonyl-[acyl-carrier protein] <=> 3-Ketoglutaryl-[acp] methyl ester + CO2 + Acyl-carrier protein (R10115, EC 2.3.1.179). Catalysed by 3-oxoacyl-[acyl-carrier-protein] synthase II: MB901379_02741.
3-Ketoglutaryl-[acp] methyl ester => 3-Hydroxyglutaryl-[acp] methyl ester. 3-Ketoglutaryl-[acp] methyl ester + NADPH + H+ <=> 3-Hydroxyglutaryl-[acp] methyl ester + NADP+ (R10116, EC 1.1.1.100). Catalysed by 3-oxoacyl-[acyl-carrier protein] reductase: fabG_2 (MB901379_00412), fabG_3 (MB901379_01393), fabG_12 (MB901379_03514), fabG_16 (MB901379_04163), lvr_4 (MB901379_04438), fabG_19 (MB901379_04719).
Glutaryl-[acp] methyl ester => 3-Ketopimeloyl-[acp] methyl ester. Glutaryl-[acp] methyl ester + Malonyl-[acyl-carrier protein] <=> 3-Ketopimeloyl-[acp] methyl ester + CO2 + Acyl-carrier protein (R10119, EC 2.3.1.179). Catalysed by 3-oxoacyl-[acyl-carrier-protein] synthase II: MB901379_02741.
3-Ketopimeloyl-[acp] methyl ester => 3-Hydroxypimeloyl-[acp] methyl ester. 3-Ketopimeloyl-[acp] methyl ester + NADPH + H+ <=> 3-Hydroxypimeloyl-[acp] methyl ester + NADP+ (R10120, EC 1.1.1.100). Catalysed by 3-oxoacyl-[acyl-carrier protein] reductase: fabG_2, fabG_3, fabG_12, fabG_16, lvr_4, fabG_19.
Chorismate <=> 4-Hydroxybenzoate. 4-Hydroxybenzoate + Pyruvate <=> Chorismate (R01302, EC 4.1.3.40). Catalysed by chorismate lyase: MB901379_01083, MB901379_01575.
2-Methoxy-6-all-trans-polyprenyl-1,4-benzoquinol => 5-Methoxy-2-methyl-3-(all-trans-polyprenyl)benzene-1,4-diol. S-Adenosyl-L-methionine + 2-Methoxy-6-all-trans-polyprenyl-1,4-benzoquinol <=> S-Adenosyl-L-homocysteine + 5-Methoxy-2-methyl-3-(all-trans-polyprenyl)benzene-1,4-diol (R09737, EC 2.1.1.201). Catalysed by demethylmenaquinone methyltransferase / 2-methoxy-6-polyprenyl-1,4-benzoquinol methylase: ubiE_1.
D-Fructose 6-phosphate => D-Mannose 6-phosphate. D-Mannose 6-phosphate <=> D-Fructose 6-phosphate (R00772, EC 5.3.1.8). Catalysed by mannose-6-phosphate isomerase: manA (MB901379_01179).
D-Mannose 1-phosphate => GDP-mannose. GTP + D-Mannose 1-phosphate <=> Diphosphate + GDP-mannose (R00885, EC 2.7.7.13). Catalysed by mannose-1-phosphate guanylyltransferase: glgC_1 (MB901379_01168).
D-Glucose 1-phosphate => UDP-glucose. UTP + D-Glucose 1-phosphate <=> Diphosphate + UDP-glucose (R00289, EC 2.7.7.9). Catalysed by UTP--glucose-1-phosphate uridylyltransferase: gtaB (MB901379_03958).
UDP-glucose => UDP-glucuronate. UDP-glucose + H2O + 2 NAD+ <=> UDP-glucuronate + 2 NADH + 2 H+ (R00286, EC 1.1.1.22). Catalysed by UDPglucose 6-dehydrogenase: ywqF (MB901379_00498).
2-Oxo-3-hydroxy-4-phosphobutanoate <=> O-Phospho-4-hydroxy-L-threonine. O-Phospho-4-hydroxy-L-threonine + 2-Oxoglutarate <=> 2-Oxo-3-hydroxy-4-phosphobutanoate + L-Glutamate (R05085, EC 2.6.1.52). Catalysed by phosphoserine aminotransferase: serC (MB901379_04055).
Pyridoxine phosphate => Pyridoxal phosphate. Pyridoxine phosphate + Oxygen <=> Hydrogen peroxide + Pyridoxal phosphate (R00278, EC 1.4.3.5). Catalysed by pyridoxamine 5'-phosphate oxidase: pdxH (MB901379_04049).
(2S)-2-Phospholactate => (2S)-Lactyl-2-diphospho-5'-guanosine. (2S)-2-Phospholactate + GTP <=> (2S)-Lactyl-2-diphospho-5'-guanosine + Diphosphate (R09397, EC 2.7.7.68). Catalysed by 2-phospho-L-lactate/phosphoenolpyruvate guanylyltransferase: cofC (MB901379_01544).
(2S)-Lactyl-2-diphospho-5'-guanosine + 7,8-Didemethyl-8-hydroxy-5-deazariboflavin => Coenzyme F420-0. 7,8-Didemethyl-8-hydroxy-5-deazariboflavin + (2S)-Lactyl-2-diphospho-5'-guanosine <=> Coenzyme F420-0 + GMP (R09398, EC 2.7.8.28). Catalysed by LPPG:FO 2-phospho-L-lactate transferase: MB901379_01172.
3-Aminopropanal => beta-Alanine. 3-Aminopropanal + NAD+ + H2O <=> beta-Alanine + NADH + H+ (R00904, EC 1.2.1.3). Catalysed by aldehyde dehydrogenase (NAD+): calB (MB901379_00282), geoB_1 (MB901379_00379), geoB_2 (MB901379_03443), gbsA (MB901379_03711), MB901379_03779, ald_2 (MB901379_04120), MB901379_04314.
8-Amino-7-(carboxyamino)nonanoate => Dethiobiotin. 8-Amino-7-(carboxyamino)nonanoate + ATP <=> Dethiobiotin + ADP + Orthophosphate (R12934, EC 6.3.3.3). Catalysed by dethiobiotin synthetase: bioD.
L-Glutamate => gamma-L-Glutamyl-L-cysteine. ATP + L-Glutamate + L-Cysteine <=> ADP + Orthophosphate + gamma-L-Glutamyl-L-cysteine (R00894, EC 6.3.2.2). Catalysed by glutamate---cysteine ligase: gshA (MB901379_04625).
D-Ribose 5-phosphate + D-Glyceraldehyde 3-phosphate + L-Glutamine => Pyridoxal phosphate. D-Ribose 5-phosphate + D-Glyceraldehyde 3-phosphate + L-Glutamine <=> Pyridoxal phosphate + L-Glutamate + 3 H2O + Orthophosphate (R10089, EC 4.3.3.6). Catalysed by pyridoxal 5'-phosphate synthase pdxS subunit: pdxS (MB901379_01933); pyridoxal 5'-phosphate synthase pdxT subunit: pdxT (MB901379_01935).
Chorismate => 4-Amino-4-deoxychorismate. Chorismate + L-Glutamine <=> 4-Amino-4-deoxychorismate + L-Glutamate (R01716, EC 2.6.1.85). Catalysed by para-aminobenzoate synthetase component II: pabA (MB901379_00029); para-aminobenzoate synthetase component I: pabB (MB901379_03936).
4-Amino-4-deoxychorismate => 4-Aminobenzoate. 4-Amino-4-deoxychorismate <=> 4-Aminobenzoate + Pyruvate (R05553, EC 4.1.3.38). Catalysed by 4-amino-4-deoxychorismate lyase: MB901379_04265.
2,3-Dimethyl-5-phytylquinol <=> gamma-Tocopherol (R07502, EC 5.5.1.24). Catalysed by tocopherol cyclase: MB901379_03072.
2-Methyl-6-phytylquinol <=> delta-Tocopherol (R07503, EC 5.5.1.24). Catalysed by tocopherol cyclase: MB901379_03072.
Phylloquinone => Phylloquinol. Phylloquinone + NADH + H+ <=> Phylloquinol + NAD+ (R03816, EC 1.6.5.2). Catalysed by NAD(P)H dehydrogenase (quinone): MB901379_01523.
Heme => Heme O. Heme + H2O + trans,trans-Farnesyl diphosphate <=> Heme O + Diphosphate (R07411, EC 2.5.1.141). Catalysed by heme o synthase: ctaB (MB901379_02083).
Heme O => Heme A. Heme O + H2O + 2 Acceptor <=> Heme A + 2 Reduced acceptor (R07412, EC 1.17.99.9). Catalysed by heme a synthase: ctaA (MB901379_02090).
GTP => 7,8-Dihydroneopterin 3'-triphosphate. GTP + H2O <=> 7,8-Dihydroneopterin 3'-triphosphate + Formate (R00424, EC 3.5.4.16). Catalysed by GTP cyclohydrolase IA: folE_1 (MB901379_04511), folE_2 (MB901379_04784).
7,8-Dihydroneopterin 3'-triphosphate => 6-Pyruvoyltetrahydropterin. 7,8-Dihydroneopterin 3'-triphosphate <=> 6-Pyruvoyltetrahydropterin + Triphosphate (R04286, EC 4.2.3.12). Catalysed by 6-pyruvoyltetrahydropterin/6-carboxytetrahydropterin synthase: queD (MB901379_03043), MB901379_04785.
4-Methyl-5-(2-phosphooxyethyl)thiazole + 4-Amino-5-hydroxymethyl-2-methylpyrimidine diphosphate => Thiamin monophosphate. 4-Amino-5-hydroxymethyl-2-methylpyrimidine diphosphate + 4-Methyl-5-(2-phosphooxyethyl)thiazole <=> Diphosphate + Thiamin monophosphate (R03223, EC 2.5.1.3). Catalysed by thiamine-phosphate pyrophosphorylase: thiE.
Menaquinone => Menaquinol. Menaquinone + H+ + NADH <=> Menaquinol + NAD+ (R02964, EC 1.6.5.2). Catalysed by NAD(P)H dehydrogenase (quinone): MB901379_01523.
NAD+ => NADP+. ATP + NAD+ <=> ADP + NADP+ (R00104, EC 2.7.1.23). Catalysed by NAD+ kinase: ppnK (MB901379_02326).
Dihydrofolate <=> Folate. Dihydrofolate + NAD+ <=> Folate + NADH + H+ (R02235, EC 1.5.1.3). Catalysed by dihydrofolate reductase: folA.
Folate => Tetrahydrofolate. Tetrahydrofolate + 2 NAD+ <=> Folate + 2 NADH + 2 H+ (R00937, EC 1.5.1.3). Catalysed by dihydrofolate reductase: folA.
Tetrahydrofolate <=> THF-L-glutamate. ATP + Tetrahydrofolate + L-Glutamate <=> ADP + Orthophosphate + THF-L-glutamate (R00942, EC 6.3.2.17). Catalysed by dihydrofolate synthase / folylpolyglutamate synthase: fgs.
Folate => Tetrahydrofolate. Tetrahydrofolate + 2 NADP+ <=> Folate + 2 NADPH + 2 H+ (R00940, EC 1.5.1.3). Catalysed by dihydrofolate reductase: folA.
Dihydrofolate <=> Folate. Dihydrofolate + NADP+ <=> Folate + NADPH + H+ (R02236, EC 1.5.1.3). Catalysed by dihydrofolate reductase: folA.
UDP-glucuronate <=> UDP-D-galacturonate (R01385, EC 5.1.3.6). Catalysed by UDP-glucuronate 4-epimerase: MB901379_02678.
4-Amino-5-hydroxymethyl-2-methylpyrimidine => 4-Amino-2-methyl-5-(phosphooxymethyl)pyrimidine. ATP + 4-Amino-5-hydroxymethyl-2-methylpyrimidine <=> ADP + 4-Amino-2-methyl-5-(phosphooxymethyl)pyrimidine (R03471, EC 2.7.1.49). Catalysed by hydroxymethylpyrimidine/phosphomethylpyrimidine kinase: thiD.
Enzyme N6-(dihydrolipoyl)lysine <=> Enzyme N6-(lipoyl)lysine. Enzyme N6-(dihydrolipoyl)lysine + NAD+ <=> Enzyme N6-(lipoyl)lysine + NADH + H+ (R07618, EC 1.8.1.4). Catalysed by dihydrolipoyl dehydrogenase: lpdC (MB901379_00671).
L-Methionine => S-Adenosyl-L-methionine. Orthophosphate + Diphosphate + S-Adenosyl-L-methionine <=> ATP + L-Methionine + H2O (R00177, EC 2.5.1.6). Catalysed by S-adenosylmethionine synthetase: metK (MB901379_02033).
Nicotinamide => Nicotinate. Nicotinamide + H2O <=> Nicotinate + Ammonia (R01268, EC 3.5.1.19). Catalysed by nicotinamidase/pyrazinamidase: MB901379_02799.
Nicotinate => Nicotinate D-ribonucleotide. Nicotinate D-ribonucleotide + Diphosphate + ADP + Orthophosphate <=> Nicotinate + 5-Phospho-alpha-D-ribose 1-diphosphate + ATP + H2O + H+ (R01724, EC 6.3.4.21). Catalysed by nicotinate phosphoribosyltransferase: pncB2 (MB901379_03532).
Cob(I)alamin => Cobamide coenzyme. ATP + Cob(I)alamin <=> Triphosphate + Cobamide coenzyme (R01492, EC 2.5.1.17). Catalysed by cob(I)alamin adenosyltransferase: MB901379_03551; cob(I)alamin adenosyltransferase: btuR.
L-Cysteine => [Enzyme]-S-sulfanylcysteine. [Enzyme]-cysteine + L-Cysteine <=> [Enzyme]-S-sulfanylcysteine + L-Alanine (R07460, EC 2.8.1.7). Catalysed by cysteine desulfurase: iscS (MB901379_01502).
Reduced FMN => Dimethylbenzimidazole. Reduced FMN + Oxygen <=> Dimethylbenzimidazole + D-Erythrose 4-phosphate + H2O (R09083, EC 1.13.11.79). Catalysed by 5,6-dimethylbenzimidazole synthase: MB901379_00464.
7,8-Dihydrobiopterin => Tetrahydrobiopterin. Tetrahydrobiopterin + NADP+ <=> 7,8-Dihydrobiopterin + NADPH + H+ (R11765, EC 1.5.1.3). Catalysed by dihydrofolate reductase: folA.
THF-polyglutamate <=> THF-polyglutamate. ATP + THF-polyglutamate(n) + L-Glutamate <=> ADP + Orthophosphate + THF-polyglutamate(n+1) (R04241, EC 6.3.2.17). Catalysed by dihydrofolate synthase / folylpolyglutamate synthase: fgs.

## Modules complete in this genome
Adenine ribonucleotide biosynthesis, IMP => ADP,ATP (M00049)
Pyrimidine ribonucleotide biosynthesis, UMP => UDP/UTP,CDP/CTP (M00052)
NAD biosynthesis, aspartate => quinolinate => NAD (M00115)
Pantothenate biosynthesis, valine/L-aspartate => pantothenate (M00119)
Coenzyme A biosynthesis, pantothenate => CoA (M00120)
Cobalamin biosynthesis, cobyrinate a,c-diamide => cobalamin (M00122)
Biotin biosynthesis, pimeloyl-ACP/CoA => biotin (M00123)
Siroheme biosynthesis, glutamyl-tRNA => siroheme (M00846)
Lipoic acid biosynthesis, plants and bacteria, octanoyl-ACP => dihydrolipoyl-E2/H (M00881)
Heme biosynthesis, bacteria, glutamyl-tRNA => coproporphyrin III => heme (M00926)
Pyridoxal phosphate biosynthesis, R5P + glyceraldehyde-3P + glutamine => pyridoxal-P (M00916)
